D-Glutamine and D-glutamate metabolism in Corynebacterium kroppenstedtii DSM 44385
Subsystem of 645127.4 (emmamglass/ProbioticsAndWomensHealth), a genome-scale metabolic model of Corynebacterium kroppenstedtii DSM 44385. It holds 4 reactions and 7 genes.
The model file names no subsystems; reactions are grouped by the subsystem or pathway that their identifiers have in BiGG, VMH, KEGG or MetaCyc, so a group may be only a fragment of its pathway.
The model names genes by KEGG entries, such as ndk:I601_2734. These are probably homologs, not this organism's own genes.

1. UDP-N-acetylmuramate:L-alanine ligase (ADP-forming) (rxn02286_c), EC 6.3.2.8
   ATP + L-Alanine + UDP-MurNAc → UDP-N-acetylmuramoyl-L-alanine + ADP + Phosphate + H+  (cytosol)
   Genes: ndk:I601_2734 or ckp:ckrop_0748 or mcub:MCBB_0436

2. UDP-N-acetylmuramoyl-L-alanine:D-glutamate ligase(ADP-forming) (rxn02008_c), EC 6.3.2.9
   UDP-N-acetylmuramoyl-L-alanine + ATP + D-Glutamate → UDP-N-acetylmuramoyl-L-alanyl-D-glutamate + ADP + Phosphate + H+  (cytosol)
   Genes: ckp:ckrop_0745

3. D-Glutamine amidohydrolase (rxn01153_c), EC 3.5.1.2, 3.5.1.35, 3.5.1.38
   D-Glutamine + H2O → D-Glutamate + NH3  (cytosol)
   Genes: ckp:ckrop_1575 or fre:Franean1_0296

4. Glutamate Racemase (rxn00193_c), EC 5.1.1.3
   L-Glutamate ⇌ D-Glutamate  (cytosol)
   Genes: ckp:ckrop_1402

Genes: ndk:I601_2734, ckp:ckrop_0748, mcub:MCBB_0436, ckp:ckrop_1575, fre:Franean1_0296, ckp:ckrop_1402, ckp:ckrop_0745